One subsystem of Model Exported from COBRA Toolbox (emilpaulitz/PCM), a genome-scale metabolic model of an organism or community that the file does not name: 25 reactions and 61 genes.

1. L-proline:NADP+ 5-oxidoreductase, EC 1.5.1.2
   NADP+ + L-Proline <=> NADPH + 2 H+, proton + (S)-1-pyrroline-5-carboxylate  (chloroplast)

2. 2-(Nomega-L-arginino)succinate arginine-lyase (fumarate-forming), EC 4.3.2.1
   N-(L-Arginino)succinate <=> L-Arginine + 2 H+, proton + Fumarate  (chloroplast)
   Genes: LOC109837592

3. L-arginine amidinohydrolase, EC 3.5.3.1
   H2O, water + L-Arginine <=> L-Ornithine + Urea  (chloroplast)
   Genes: lcl_NC_033797.1_prot_XP_020261722.1_2805 or lcl_NC_033797.1_prot_XP_020261723.1_2806 or lcl_NC_033797.1_prot_XP_020261724.1_2807
   Note: Imported from aragem model, gpr from Uniprot

4. Carbamoyl-phosphate:L-ornithine carbamoyltransferase, EC 2.1.3.3
   L-Ornithine + Carbamoyl phosphate <=> Orthophosphate + L-Citrulline  (chloroplast)
   Genes: LOC109828936

5. L-Citrulline:L-aspartate ligase (AMP-forming), EC 6.3.4.5
   Adenosine 5-triphosphate + Aspartate + L-Citrulline => Diphosphate, Pyrophosphate + Adenosine 5-monophosphate + N-(L-Arginino)succinate  (chloroplast)
   Genes: LOC109820384 or LOC109844517 or lcl_NC_033794.1_prot_XP_020242104.1_1274 or lcl_NC_033794.1_prot_XP_020242112.1_1275 or lcl_NC_033794.1_prot_XP_020242117.1_1276 or lcl_NC_033794.1_prot_XP_020242125.1_1277 or lcl_NC_033799.1_prot_XP_020269167.1_442 or lcl_NC_033799.1_prot_XP_020269168.1_441

6. L-ornithine:2-oxo-acid aminotransferase, EC 2.6.1.13
   alpha-Ketoglutarate, 2-Oxoglutarate + L-Ornithine + H+, proton <=> Glutamate + L-glutamic  (chloroplast)
   Genes: lcl_NC_033798.1_prot_XP_020268369.1_9
   Note: Evidence and GPR from Uniprot or BRENDA

7. L-alanine:2-oxoglutarate aminotransferase, EC 2.6.1.2
   alpha-Ketoglutarate, 2-Oxoglutarate + L-Alanine <=> Pyruvate + Glutamate  (chloroplast)
   Genes: lcl_NC_033796.1_prot_XP_020256688.1_1536

8. L-arginine:pyruvate aminotransferase, EC 2.6.1.84
   Pyruvate + L-Arginine + H+, proton => L-Alanine + 5-Guanidino-2-oxopentanoate  (chloroplast)
   Genes: lcl_NC_033798.1_prot_XP_020265829.1_4229
   Note: Evidence and GPR from Uniprot or BRENDA

9. L-Aspartate:2-oxoglutarate aminotransferase, EC 2.6.1.1
   alpha-Ketoglutarate, 2-Oxoglutarate + Aspartate <=> Glutamate + Oxaloacetate  (chloroplast)
   Genes: LOC109839520 or lcl_NC_033801.1_prot_XP_020240732.1_1092 or lcl_NC_033801.1_prot_XP_020240733.1_1093

10. N2-Acetyl-L-ornithine:L-glutamate N-acetyltransferase, EC 2.3.1.35
   Glutamate + H+, proton + N-Acetylornithine => L-Ornithine + N-Acetyl-L-glutamate  (chloroplast)
   Genes: LOC109846567

11. ATP:N-acetyl-L-glutamate 5-phosphotransferase, EC 2.7.2.8
   Adenosine 5-triphosphate + H+, proton + N-Acetyl-L-glutamate <=> Adenosine 5-diphosphate + N-Acetyl-L-glutamate 5-phosphate  (chloroplast)

12. N-acetyl-L-glutamate-5-semialdehyde:NADP+ 5-oxidoreductase (phosphrylating), EC 1.2.1.38
   NADP+ + Orthophosphate + H+, proton + N-Acetyl-L-glutamate 5-semialdehyde <=> NADPH + N-Acetyl-L-glutamate 5-phosphate  (chloroplast)

13. acetyl-CoA:L-glutamate N-acetyltransferase, EC 2.3.1.1
   [FA0705] CoA 2:0 [Acetyl coenzyme A] + Glutamate + H+, proton <=> CoA + N-Acetyl-L-glutamate  (chloroplast)
   Genes: LOC109846567

14. N2-Acetyl-L-ornithine:2-oxoglutarate aminotransferase, EC 2.6.1.11
   alpha-Ketoglutarate, 2-Oxoglutarate + H+, proton + N-Acetylornithine <=> Glutamate + N-Acetyl-L-glutamate 5-semialdehyde  (chloroplast)
   Genes: LOC109842833

15. L-erythro-4-hydroxyglutamate:2-oxoglutarate aminotransferase, EC 2.6.1.1
   alpha-Ketoglutarate, 2-Oxoglutarate + H+, proton + L-erythro-4-Hydroxyglutamate <=> Glutamate + (4R)-4-Hydroxy-2-oxoglutarate  (chloroplast)
   Genes: LOC109839520 or lcl_NC_033794.1_prot_XP_020273373.1_572 or lcl_NC_033801.1_prot_XP_020240732.1_1092 or lcl_NC_033801.1_prot_XP_020240733.1_1093

16. L-glutamate:NAD+ oxidoreductase (deaminating), EC 1.4.1.14, 1.4.1.2, 1.4.1.3
   H2O, water + NAD+ + Glutamate <=> NADH + Ammonia + alpha-Ketoglutarate, 2-Oxoglutarate + H+, proton  (chloroplast)
   Genes: lcl_NC_033798.1_prot_XP_020265088.1_3387 or lcl_NC_033798.1_prot_XP_020265089.1_3388 or lcl_NC_033798.1_prot_XP_020265090.1_3389
   Note: Imported from aragem model, gpr from Uniprot

17. (spontaneous)
   L-glutamic <=> H2O, water + H+, proton + (S)-1-pyrroline-5-carboxylate  (chloroplast)

18. L-glutamine amidohydrolase, EC 1.4.7.1, 2.6.1.85, 6.3.4.2, 6.3.5.5
   H2O, water + Glutamine => Ammonia + Glutamate  (chloroplast)
   Genes: LOC109840747 or lcl_NC_033798.1_prot_XP_020265088.1_3387 or lcl_NC_033798.1_prot_XP_020265089.1_3388 or lcl_NC_033798.1_prot_XP_020265090.1_3389

19. CBP synthase, EC 6.3.5.5
   H2O, water + 2 Adenosine 5-triphosphate + Glutamine + Bicarbonate => 2 Adenosine 5-diphosphate + Orthophosphate + Glutamate + 2 H+, proton + Carbamoyl phosphate  (chloroplast)
   Genes: lcl_NC_033796.1_prot_XP_020257514.1_2606 and At3g27740

20. 4-guanidinobutanamide amidohydrolase, EC 3.5.1.4
   H2O, water + H+, proton + 4-Guanidinobutanamide => Ammonia + 4-Guanidinobutanoate  (chloroplast)
   Genes: GRMZM2G022192_T01.CDS or GRMZM5G819320_T01.CDS or GRMZM2G022192_T03.CDS or GRMZM5G819320_T02.CDS or GRMZM2G022192_T02.CDS or GRMZM2G443495_T02.CDS or GRMZM2G053466_T07.CDS or GRMZM2G169087_T01.CDS or GRMZM2G117614_T01.CDS or GRMZM2G053466_T08.CDS or GRMZM2G117614_T04.CDS or GRMZM2G111309_T01.CDS or GRMZM2G053466_T04.CDS or GRMZM2G443495_T04.CDS or GRMZM2G443495_T05.CDS or GRMZM2G159542_T02.CDS or GRMZM2G117614_T03.CDS or GRMZM2G443495_T01.CDS or GRMZM2G053466_T03.CDS or GRMZM2G159542_T01.CDS or GRMZM2G053466_T01.CDS or GRMZM2G053466_T02.CDS or GRMZM2G103825_T01.CDS or GRMZM2G023023_T01.CDS or GRMZM2G053466_T06.CDS or GRMZM2G443495_T03.CDS or GRMZM2G117614_T02.CDS or GRMZM2G053466_T05.CDS
   Note: Evidence and GPR from Uniprot or BRENDA

21. carbon-dioxide:ammonia ligase (ADP-forming,carbamate-phosphorylating), EC 6.3.4.16
   H2O, water + 2 Adenosine 5-triphosphate + CO2, carbon dioxide + Ammonia => 2 Adenosine 5-diphosphate + Orthophosphate + 3 H+, proton + Carbamoyl phosphate  (chloroplast)
   Genes: lcl_NC_033796.1_prot_XP_020257514.1_2606
   Note: Imported from aragem model, gpr from Uniprot

22. agmatine amidinohydrolase, EC 3.5.3.11
   H2O, water + Agmatine => Urea + Putrescine  (chloroplast)
   Genes: lcl_NC_033797.1_prot_XP_020261722.1_2805 or lcl_NC_033797.1_prot_XP_020261723.1_2806 or lcl_NC_033797.1_prot_XP_020261724.1_2807
   Note: Imported from aragem model, gpr from Uniprot

23. 4-(gamma-L-glutamylamino)butanoate amidohydrolase, EC 3.5.1.94
   H2O, water + 4-(L-gamma-Glutamylamino)butanoate => Glutamate + H+, proton + 4-Aminobutanoate  (chloroplast)
   Genes: Potri.T063800 or Potri.010G120600 or Potri.017G118600
   Note: Evidence and GPR from Uniprot or BRENDA

24. N2-acetyl-L-ornithine amidohydrolase, EC 3.5.1.14, 3.5.1.16
   H2O, water + N-Acetylornithine => Acetate + L-Ornithine + H+, proton  (chloroplast)
   Genes: Potri.001G143200 or Potri.003G091100
   Note: Evidence and GPR from Uniprot or BRENDA

25. 4-hydroxy-2-oxoglutarate glyoxylate-lyase (pyruvate-forming), EC 4.1.3.16
   (4R)-4-Hydroxy-2-oxoglutarate => Pyruvate + H+, proton + Glyoxylate  (chloroplast)
   Genes: unknown gene
   Note: Evidence and GPR from Uniprot or BRENDA

Genes: LOC109840747, lcl_NC_033798.1_prot_XP_020265088.1_3387, lcl_NC_033798.1_prot_XP_020265089.1_3388, lcl_NC_033798.1_prot_XP_020265090.1_3389, lcl_NC_033796.1_prot_XP_020256688.1_1536, LOC109839520, lcl_NC_033801.1_prot_XP_020240732.1_1092, lcl_NC_033801.1_prot_XP_020240733.1_1093, LOC109837592, LOC109828936, LOC109820384, LOC109844517, lcl_NC_033794.1_prot_XP_020242104.1_1274, lcl_NC_033794.1_prot_XP_020242112.1_1275, lcl_NC_033794.1_prot_XP_020242117.1_1276, lcl_NC_033794.1_prot_XP_020242125.1_1277, lcl_NC_033799.1_prot_XP_020269167.1_442, lcl_NC_033799.1_prot_XP_020269168.1_441, LOC109846567, LOC109842833, lcl_NC_033796.1_prot_XP_020257514.1_2606, At3g27740, lcl_NC_033794.1_prot_XP_020273373.1_572, lcl_NC_033797.1_prot_XP_020261722.1_2805, lcl_NC_033797.1_prot_XP_020261723.1_2806, lcl_NC_033797.1_prot_XP_020261724.1_2807, lcl_NC_033798.1_prot_XP_020268369.1_9, lcl_NC_033798.1_prot_XP_020265829.1_4229, GRMZM2G022192_T01.CDS, GRMZM5G819320_T01.CDS, GRMZM2G022192_T03.CDS, GRMZM5G819320_T02.CDS, GRMZM2G022192_T02.CDS, GRMZM2G443495_T02.CDS, GRMZM2G053466_T07.CDS, GRMZM2G169087_T01.CDS, GRMZM2G117614_T01.CDS, GRMZM2G053466_T08.CDS, GRMZM2G117614_T04.CDS, GRMZM2G111309_T01.CDS, GRMZM2G053466_T04.CDS, GRMZM2G443495_T04.CDS, GRMZM2G443495_T05.CDS, GRMZM2G159542_T02.CDS, GRMZM2G117614_T03.CDS, GRMZM2G443495_T01.CDS, GRMZM2G053466_T03.CDS, GRMZM2G159542_T01.CDS, GRMZM2G053466_T01.CDS, GRMZM2G053466_T02.CDS, GRMZM2G103825_T01.CDS, GRMZM2G023023_T01.CDS, GRMZM2G053466_T06.CDS, GRMZM2G443495_T03.CDS, GRMZM2G117614_T02.CDS, GRMZM2G053466_T05.CDS, Potri.T063800, Potri.010G120600, Potri.017G118600, Potri.001G143200, Potri.003G091100

Subsystem: Arginine and proline metabolism